CoA catabolism in Mus musculus
Subsystem of mouse brain-specific GEM (BaloniLab/iMiceBrain), a genome-scale metabolic model of Mus musculus. It holds 3 reactions and 6 genes.

1. Phosphatase (pan4p), EC 3.1.3.-
   H2O + Pantetheine 4-Phosphate -> Orthophosphate + Pantetheine  (cytoplasm)

2. Hydrolase Class   RXN R02973, EC 3.5.1.92
   H2O + Pantetheine -> (R)-Pantothenate + Cysteamine  (cytoplasm)
   Genes: Vnn3 and Vnn1

3. Lysosomal acid phosphorylase (CoA)
   H2O + CoA -> Orthophosphate + Dephospho Coenzyme A  (lysosome)
   Genes: Acp2 or Acp3 or Acp6 or Acp5